One subsystem of 1009464.3 (emmamglass/PATHGENN), a genome-scale metabolic model of Gardnerella vaginalis HMP9231: 7 reactions and 4 genes.
The model file names no subsystems; reactions are grouped by the subsystem or pathway that their identifiers have in BiGG, VMH, KEGG or MetaCyc, so a group may be only a fragment of its pathway.
Gene identifiers with a prefix, such as gvh:HMPREF9231_1230, appear to be sequence matches in KEGG and can belong to other species.

reaction | equation | compartment | EC | gene rule | PMID
Tyrosine Transaminase | L-Tyrosine + 2-Oxoglutarate <-> p-hydroxyphenylpyruvate + L-Glutamate | cytosol | 2.6.1.1, 2.6.1.5, 2.6.1.57 | gvh:HMPREF9231_1230 or gvh:HMPREF9231_0222 | -
R08774 | 2-Polyprenyl-6-methoxy-1,4-benzoquinone + S-Adenosyl-L-methionine <-> 2-Polyprenyl-3-methyl-6-methoxy-1,4-benzoquinone + S-Adenosyl-homocysteine + H+ | cytosol | 2.1.1.201 | mbar:MSBR2_2594 | -
S-Adenosyl-L-Methione:Demethylmenaquinone Methyltransferase | 2dmmq7 + S-Adenosyl-L-methionine <-> mql7 + S-Adenosyl-homocysteine + H+ | cytosol | 2.1.1.163 | mbar:MSBR2_2594 | -
S-adenosyl-L-methione:demethylmenaquinol methyltransferase | Demethylmenaquinol + S-Adenosyl-L-methionine <-> Menaquinol + S-Adenosyl-homocysteine + H+ | cytosol | 2.1.1.163 | mbar:MSBR2_2594 | -
rxn03397_c | 2-Octaprenyl-6-methoxy-1,4-benzoquinone + S-Adenosyl-L-methionine -> 2-Octaprenyl-3-methyl-6-methoxy-1,4-benzoquinone + S-Adenosyl-homocysteine + H+ | cytosol | 2.1.1.201 | mbar:MSBR2_2594 | -
rxn04673 | 1-4-Dihydroxy-2-naphthoate + Phytyl diphosphate -> Demethylphylloquinone + CO2 + PPi + 2 H+ | cytosol | 2.5.1.- | gvh:HMPREF9231_0993 | -
rxn04674 | Demethylphylloquinone + S-Adenosyl-L-methionine -> Vitamin K1 + S-Adenosyl-homocysteine + H+ | cytosol | 2.1.1.163 | mbar:MSBR2_2594 | -

Subsystem: Ubiquinone and other terpenoid-quinone biosynthesis